A KEGG organism pathway
Organism: Mycolicibacterium rufum (Prokaryotes > Bacteria > Actinomycetota > Mycolicibacterium) (part 1 of 2)
Derived from the reference map by orthology, which does not show that the pathway is active here.

Reaction sequence 1:
1. Cob(II)yrinate a,c diamide => Adenosyl cobyrinate a,c diamide. 2 ATP + 2 Cob(II)yrinate a,c diamide + [Reduced NADPH---hemoprotein reductase] <=> 2 Triphosphate + 2 Adenosyl cobyrinate a,c diamide + [Oxidized NADPH---hemoprotein reductase] (R12184, EC 2.5.1.17). Catalysed by cob(I)alamin adenosyltransferase: MJO55_19595; cob(I)alamin adenosyltransferase: cobO (MJO55_10365).
2. Adenosyl cobyrinate a,c diamide => Adenosyl cobyrinate hexaamide. Adenosyl cobyrinate a,c diamide + 4 L-Glutamine + 4 ATP + 4 H2O <=> Adenosyl cobyrinate hexaamide + 4 L-Glutamate + 4 Orthophosphate + 4 ADP (R05225, EC 6.3.5.10). Catalysed by adenosylcobyric acid synthase: MJO55_01530.
3. Adenosyl cobyrinate hexaamide => Adenosyl cobinamide. ATP + Adenosyl cobyrinate hexaamide + (R)-1-Aminopropan-2-ol <=> ADP + Orthophosphate + Adenosyl cobinamide (R07302, EC 6.3.1.10). Catalysed by adenosylcobinamide-phosphate synthase: MJO55_16845.
4. Adenosyl cobinamide => Adenosyl cobinamide phosphate. Adenosyl cobinamide + ATP <=> Adenosyl cobinamide phosphate + ADP (R05221, EC 2.7.1.156). Catalysed by adenosylcobinamide kinase / adenosylcobinamide-phosphate guanylyltransferase: MJO55_01540. Alternatively: Adenosyl cobinamide + GTP <=> Adenosyl cobinamide phosphate + GDP (R06558, EC 2.7.1.156). Catalysed by adenosylcobinamide kinase / adenosylcobinamide-phosphate guanylyltransferase: MJO55_01540.
  Alternative to steps 3-4: Adenosyl cobyrinate hexaamide => Adenosyl cobinamide phosphate. Adenosyl cobyrinate hexaamide + D-1-Aminopropan-2-ol O-phosphate + ATP <=> Adenosyl cobinamide phosphate + ADP + Orthophosphate (R06529, EC 6.3.1.10). Catalysed by adenosylcobinamide-phosphate synthase: MJO55_16845.
5. Adenosyl cobinamide phosphate => Adenosine-GDP-cobinamide. Adenosyl cobinamide phosphate + GTP <=> Adenosine-GDP-cobinamide + Diphosphate (R05222, EC 2.7.7.62). Catalysed by adenosylcobinamide kinase / adenosylcobinamide-phosphate guanylyltransferase: MJO55_01540.
6. New starting compound: Dimethylbenzimidazole => N1-(5-Phospho-alpha-D-ribosyl)-5,6-dimethylbenzimidazole. Nicotinate D-ribonucleotide + Dimethylbenzimidazole <=> Nicotinate + N1-(5-Phospho-alpha-D-ribosyl)-5,6-dimethylbenzimidazole + H+ (R04148, EC 2.4.2.21). Catalysed by nicotinate-nucleotide--dimethylbenzimidazole phosphoribosyltransferase: cobT (MJO55_16625).
7. N1-(5-Phospho-alpha-D-ribosyl)-5,6-dimethylbenzimidazole => alpha-Ribazole. N1-(5-Phospho-alpha-D-ribosyl)-5,6-dimethylbenzimidazole + H2O <=> alpha-Ribazole + Orthophosphate (R04594, EC 3.1.3.73). Catalysed by ribonuclease H / adenosylcobalamin/alpha-ribazole phosphatase: MJO55_16815.
8. Adenosine-GDP-cobinamide + alpha-Ribazole => Cobamide coenzyme. Cobamide coenzyme + GMP <=> Adenosine-GDP-cobinamide + alpha-Ribazole (R05223, EC 2.7.8.26). Catalysed by adenosylcobinamide-GDP ribazoletransferase: MJO55_16630.

Reaction sequence 2:
1. L-Glutamyl-tRNA(Glu) => (S)-4-Amino-5-oxopentanoate. L-Glutamyl-tRNA(Glu) + NADPH + H+ <=> (S)-4-Amino-5-oxopentanoate + tRNA(Glu) + NADP+ (R04109, EC 1.2.1.70). Catalysed by glutamyl-tRNA reductase: MJO55_03445.
2. (S)-4-Amino-5-oxopentanoate => 5-Aminolevulinate. 5-Aminolevulinate <=> (S)-4-Amino-5-oxopentanoate (R02272, EC 5.4.3.8). Catalysed by glutamate-1-semialdehyde 2,1-aminomutase: MJO55_02685, MJO55_03370, hemL (MJO55_03520).
3. 5-Aminolevulinate => Porphobilinogen. 2 5-Aminolevulinate <=> Porphobilinogen + 2 H2O (R00036, EC 4.2.1.24). Catalysed by porphobilinogen synthase: hemB (MJO55_03460).
4. Porphobilinogen => Hydroxymethylbilane. 4 Porphobilinogen + H2O <=> Hydroxymethylbilane + 4 Ammonia (R00084, EC 2.5.1.61). Catalysed by hydroxymethylbilane synthase: hemC (MJO55_03450).
5. Hydroxymethylbilane => Uroporphyrinogen III. Hydroxymethylbilane <=> Uroporphyrinogen III + H2O (R03165, EC 4.2.1.75). Catalysed by uroporphyrinogen-III synthase: MJO55_01395; uroporphyrinogen III methyltransferase / synthase: MJO55_03455.
6. Uroporphyrinogen III => Coproporphyrinogen III. Uroporphyrinogen III <=> Coproporphyrinogen III + 4 CO2 (R03197, EC 4.1.1.37). Catalysed by uroporphyrinogen decarboxylase: hemE (MJO55_11180).
7. Coproporphyrinogen III => Coproporphyrin III. Coproporphyrinogen III + 3 Oxygen <=> Coproporphyrin III + 3 Hydrogen peroxide (R04178, EC 1.3.3.15). Catalysed by protoporphyrinogen/coproporphyrinogen III oxidase: MJO55_11185.
8. Coproporphyrin III => Fe-coproporphyrin III. Fe-coproporphyrin III + 2 H+ <=> Coproporphyrin III + Fe2+ (R11329, EC 4.99.1.9). Catalysed by protoporphyrin/coproporphyrin ferrochelatase: MJO55_12485.
9. Fe-coproporphyrin III => Heme. Fe-coproporphyrin III + 2 Hydrogen peroxide <=> Heme + 2 CO2 + 4 H2O (R11522, EC 1.3.98.5). Catalysed by hydrogen peroxide-dependent heme synthase: MJO55_11190.

Reaction sequence 3:
1. L-Glutamyl-tRNA(Glu) => (S)-4-Amino-5-oxopentanoate. Reaction R04109 (MJO55_03445), as in step 1 of reaction sequence 2.
2. (S)-4-Amino-5-oxopentanoate => 5-Aminolevulinate. Reaction R02272 (MJO55_02685, MJO55_03370, hemL), as in step 2 of reaction sequence 2.
3. 5-Aminolevulinate => Porphobilinogen. Reaction R00036 (hemB), as in step 3 of reaction sequence 2.
4. Porphobilinogen => Hydroxymethylbilane. Reaction R00084 (hemC), as in step 4 of reaction sequence 2.
5. Hydroxymethylbilane => Uroporphyrinogen III. Reaction R03165 (MJO55_01395, MJO55_03455), as in step 5 of reaction sequence 2.
6. Uroporphyrinogen III => Precorrin 2. 2 S-Adenosyl-L-methionine + Uroporphyrinogen III <=> 2 S-Adenosyl-L-homocysteine + Precorrin 2 (R03194, EC 2.1.1.107). Catalysed by uroporphyrin-III C-methyltransferase / precorrin-2 dehydrogenase / sirohydrochlorin ferrochelatase: cobA (MJO55_10375); uroporphyrinogen III methyltransferase / synthase: MJO55_03455.
7. Precorrin 2 => Sirohydrochlorin. Precorrin 2 + NAD+ <=> Sirohydrochlorin + NADH + H+ (R03947, EC 1.3.1.76). Catalysed by uroporphyrin-III C-methyltransferase / precorrin-2 dehydrogenase / sirohydrochlorin ferrochelatase: cobA.
8. Sirohydrochlorin => Siroheme. Siroheme + 2 H+ <=> Fe2+ + Sirohydrochlorin (R02864, EC 4.99.1.4). Catalysed by uroporphyrin-III C-methyltransferase / precorrin-2 dehydrogenase / sirohydrochlorin ferrochelatase: cobA.

Reaction sequence 4 (genes listed for only part of it):
1. GTP => Formamidopyrimidine nucleoside triphosphate. GTP + H2O <=> Formamidopyrimidine nucleoside triphosphate (R00428, EC 3.5.4.16). Catalysed by GTP cyclohydrolase IA: folE (MJO55_24550).
2. Formamidopyrimidine nucleoside triphosphate => 2,5-Diaminopyrimidine nucleoside triphosphate. Formamidopyrimidine nucleoside triphosphate + H2O <=> 2,5-Diaminopyrimidine nucleoside triphosphate + Formate (R05046, EC 3.5.4.16). Catalysed by GTP cyclohydrolase IA: folE.
3. 2,5-Diaminopyrimidine nucleoside triphosphate <=> 2,5-Diamino-6-(5'-triphosphoryl-3',4'-trihydroxy-2'-oxopentyl)-amino-4-oxopyrimidine (R05048, EC 3.5.4.16). Catalysed by GTP cyclohydrolase IA: folE.
4. 2,5-Diamino-6-(5'-triphosphoryl-3',4'-trihydroxy-2'-oxopentyl)-amino-4-oxopyrimidine => 7,8-Dihydroneopterin 3'-triphosphate. 7,8-Dihydroneopterin 3'-triphosphate + H2O <=> 2,5-Diamino-6-(5'-triphosphoryl-3',4'-trihydroxy-2'-oxopentyl)-amino-4-oxopyrimidine (R04639, EC 3.5.4.16). Catalysed by GTP cyclohydrolase IA: folE.
5. 7,8-Dihydroneopterin 3'-triphosphate => Dihydroneopterin phosphate. Reaction R04638. No gene is listed for this step.
6. Dihydroneopterin phosphate => 7,8-Dihydroneopterin. Reaction R04621. No gene is listed for this step.
  Alternative to steps 5-6: 7,8-Dihydroneopterin 3'-triphosphate => 7,8-Dihydroneopterin. 7,8-Dihydroneopterin 3'-triphosphate + 3 H2O <=> 7,8-Dihydroneopterin + 3 Orthophosphate (R04620, EC 3.1.3.1). Catalysed by alkaline phosphatase D: MJO55_04105.
7. 7,8-Dihydroneopterin => 6-(Hydroxymethyl)-7,8-dihydropterin. 7,8-Dihydroneopterin <=> Glycolaldehyde + 6-(Hydroxymethyl)-7,8-dihydropterin (R03504, EC 4.1.2.25). Catalysed by 7,8-dihydroneopterin aldolase/epimerase/oxygenase: folB (MJO55_24540).
8. 6-(Hydroxymethyl)-7,8-dihydropterin => 6-Hydroxymethyl-7,8-dihydropterin diphosphate. ATP + 6-(Hydroxymethyl)-7,8-dihydropterin <=> AMP + 6-Hydroxymethyl-7,8-dihydropterin diphosphate (R03503, EC 2.7.6.3). Catalysed by 2-amino-4-hydroxy-6-hydroxymethyldihydropteridine diphosphokinase: folK (MJO55_24535).
9. From the product of step 7: 6-(Hydroxymethyl)-7,8-dihydropterin => Dihydropteroate. 6-(Hydroxymethyl)-7,8-dihydropterin + 4-Aminobenzoate <=> Dihydropteroate + H2O (R03066, EC 2.5.1.15). Catalysed by dihydropteroate synthase: folP (MJO55_20310), folP (MJO55_24545).
10. From the product of step 8: 6-Hydroxymethyl-7,8-dihydropterin diphosphate => Dihydropteroate. 6-Hydroxymethyl-7,8-dihydropterin diphosphate + 4-Aminobenzoate <=> Diphosphate + Dihydropteroate (R03067, EC 2.5.1.15). Catalysed by dihydropteroate synthase: folP.
11. Dihydropteroate => Dihydrofolate. ATP + Dihydropteroate + L-Glutamate <=> ADP + Orthophosphate + Dihydrofolate (R02237, EC 6.3.2.12, 6.3.2.17). Catalysed by dihydrofolate synthase / folylpolyglutamate synthase: MJO55_17985.
12. Dihydrofolate <=> Tetrahydrofolate. Tetrahydrofolate + NAD+ <=> Dihydrofolate + NADH + H+ (R00936, EC 1.5.1.3). Catalysed by dihydrofolate reductase: MJO55_10670. Alternatively: Tetrahydrofolate + NADP+ <=> Dihydrofolate + NADPH + H+ (R00939, EC 1.5.1.3). Catalysed by dihydrofolate reductase: MJO55_10670.

Reaction sequence 5:
1. UMP <=> UDP. ATP + UMP <=> ADP + UDP (R00158, EC 2.7.4.22). Catalysed by uridylate kinase: pyrH (MJO55_10065).
2. UDP <=> UTP. ATP + UDP <=> ADP + UTP (R00156, EC 2.7.4.6). Catalysed by nucleoside-diphosphate kinase: ndk (MJO55_17975).
3. UTP => CTP. ATP + UTP + Ammonia <=> ADP + Orthophosphate + CTP (R00571, EC 6.3.4.2). Catalysed by CTP synthase: MJO55_13445. Alternatively: ATP + UTP + L-Glutamine + H2O <=> ADP + Orthophosphate + CTP + L-Glutamate (R00573, EC 6.3.4.2). Catalysed by CTP synthase: MJO55_13445.
4. CTP <=> CDP. ATP + CDP <=> ADP + CTP (R00570, EC 2.7.4.6). Catalysed by nucleoside-diphosphate kinase: ndk.

Reaction sequence 6:
1. L-Aspartate => Iminoaspartate. L-Aspartate + Oxygen <=> Iminoaspartate + Hydrogen peroxide (R00481, EC 1.4.3.16). Catalysed by L-aspartate oxidase: MJO55_12725.
2. Iminoaspartate => Quinolinate. Quinolinate + 2 H2O + Orthophosphate <=> Iminoaspartate + Glycerone phosphate (R04292, EC 2.5.1.72). Catalysed by quinolinate synthase: nadA (MJO55_12720).
3. Quinolinate => Nicotinate D-ribonucleotide. Nicotinate D-ribonucleotide + Diphosphate + CO2 <=> Quinolinate + 5-Phospho-alpha-D-ribose 1-diphosphate (R03348, EC 2.4.2.19). Catalysed by nicotinate-nucleotide pyrophosphorylase (carboxylating): nadC (MJO55_12730).
4. Nicotinate D-ribonucleotide => Deamino-NAD+. ATP + Nicotinate D-ribonucleotide <=> Diphosphate + Deamino-NAD+ (R03005, EC 2.7.7.18). Catalysed by nicotinate-nucleotide adenylyltransferase: nadD (MJO55_17860).
5. Deamino-NAD+ => NAD+. ATP + Deamino-NAD+ + L-Glutamine + H2O <=> AMP + Diphosphate + NAD+ + L-Glutamate (R00257, EC 6.3.5.1). Catalysed by NAD+ synthase (glutamine-hydrolysing): MJO55_17930.

Reaction sequence 7:
1. Pantothenate => D-4'-Phosphopantothenate. ATP + Pantothenate <=> ADP + D-4'-Phosphopantothenate (R03018, EC 2.7.1.33). Catalysed by type I pantothenate kinase: coaA (MJO55_21070); type III pantothenate kinase: MJO55_24505.
2. D-4'-Phosphopantothenate => (R)-4'-Phosphopantothenoyl-L-cysteine. CTP + D-4'-Phosphopantothenate + L-Cysteine <=> CMP + Diphosphate + (R)-4'-Phosphopantothenoyl-L-cysteine (R04231, EC 6.3.2.5). Catalysed by phosphopantothenoylcysteine decarboxylase / phosphopantothenate---cysteine ligase: coaBC (MJO55_12090).
3. (R)-4'-Phosphopantothenoyl-L-cysteine => Pantetheine 4'-phosphate. (R)-4'-Phosphopantothenoyl-L-cysteine <=> Pantetheine 4'-phosphate + CO2 (R03269, EC 4.1.1.36). Catalysed by phosphopantothenoylcysteine decarboxylase / phosphopantothenate---cysteine ligase: coaBC.
4. Pantetheine 4'-phosphate => Dephospho-CoA. ATP + Pantetheine 4'-phosphate <=> Diphosphate + Dephospho-CoA (R03035, EC 2.7.7.3). Catalysed by pantetheine-phosphate adenylyltransferase: coaD (MJO55_09760).
5. Dephospho-CoA => CoA. ATP + Dephospho-CoA <=> ADP + CoA (R00130, EC 2.7.1.24). Catalysed by dephospho-CoA kinase: coaE (MJO55_13090).

Reaction sequence 8:
1. Pimeloyl-[acyl-carrier protein] => 8-Amino-7-oxononanoate. Pimeloyl-[acyl-carrier protein] + L-Alanine <=> 8-Amino-7-oxononanoate + Acyl-carrier protein + CO2 (R10124, EC 2.3.1.47). Catalysed by 8-amino-7-oxononanoate synthase: MJO55_12670.
2. New starting compound: Pimeloyl-CoA => 8-Amino-7-oxononanoate. Pimeloyl-CoA + L-Alanine <=> 8-Amino-7-oxononanoate + CoA + CO2 (R03210, EC 2.3.1.47). Catalysed by 8-amino-7-oxononanoate synthase: MJO55_12670.
3. 8-Amino-7-oxononanoate => 7,8-Diaminononanoate. S-Adenosyl-L-methionine + 8-Amino-7-oxononanoate <=> S-Adenosyl-4-methylthio-2-oxobutanoate + 7,8-Diaminononanoate (R03231, EC 2.6.1.62). Catalysed by adenosylmethionine---8-amino-7-oxononanoate aminotransferase: MJO55_12665.
4. 7,8-Diaminononanoate => Dethiobiotin. ATP + 7,8-Diaminononanoate + CO2 <=> ADP + Orthophosphate + Dethiobiotin (R03182, EC 6.3.3.3). Catalysed by dethiobiotin synthetase: bioD (MJO55_12675).
5. Dethiobiotin => Biotin. Dethiobiotin + Sulfur donor + 2 S-Adenosyl-L-methionine + 2 e- + 2 H+ <=> Biotin + 2 L-Methionine + 2 5'-Deoxyadenosine (R01078, EC 2.8.1.6). Catalysed by biotin synthase: bioB (MJO55_12695).

Reaction sequence 9:
1. IMP => N6-(1,2-Dicarboxyethyl)-AMP. GTP + IMP + L-Aspartate <=> GDP + Orthophosphate + N6-(1,2-Dicarboxyethyl)-AMP (R01135, EC 6.3.4.4). Catalysed by adenylosuccinate synthase: MJO55_02420.
2. N6-(1,2-Dicarboxyethyl)-AMP => AMP. N6-(1,2-Dicarboxyethyl)-AMP <=> Fumarate + AMP (R01083, EC 4.3.2.2). Catalysed by adenylosuccinate lyase: purB (MJO55_23435).
3. AMP => ADP. ATP + AMP <=> 2 ADP (R00127, EC 2.7.4.3). Catalysed by adenylate kinase: MJO55_05535.
4. ADP => ATP. ATP + NDP <=> ADP + Nucleoside triphosphate (R00331, EC 2.7.4.6). Catalysed by nucleoside-diphosphate kinase: ndk.

Reaction sequence 10:
1. Octanoyl-[acp] => [Lipoyl-carrier protein E2]-N6-octanoyl-L-lysine. Octanoyl-[acp] + Lipoyl-carrier protein E2 <=> [Lipoyl-carrier protein E2]-N6-octanoyl-L-lysine + Acyl-carrier protein (R12427, EC 2.3.1.181). Catalysed by lipoyl(octanoyl) transferase: lipB (MJO55_16670).
2. [Lipoyl-carrier protein E2]-N6-octanoyl-L-lysine => Enzyme N6-(dihydrolipoyl)lysine. [Lipoyl-carrier protein E2]-N6-octanoyl-L-lysine + [Fe-S] cluster scaffold protein carrying a [4Fe-4S]2+ cluster + 2 S-Adenosyl-L-methionine + 2 Reduced [2Fe-2S] ferredoxin + 8 H+ <=> Enzyme N6-(dihydrolipoyl)lysine + [Fe-S] cluster scaffold protein + 2 Hydrogen sulfide + 4 Fe2+ + 2 L-Methionine + 2 5'-Deoxyadenosine + 2 Oxidized [2Fe-2S] ferredoxin (R12423, EC 2.8.1.8). Catalysed by lipoyl synthase: lipA (MJO55_16675).
3. From the substrate of step 1: Octanoyl-[acp] => [Glycine cleavage system H]-N6-octanoyl-L-lysine. Octanoyl-[acp] + Glycine cleavage system H <=> [Glycine cleavage system H]-N6-octanoyl-L-lysine + Acyl-carrier protein (R12428, EC 2.3.1.181). Catalysed by lipoyl(octanoyl) transferase: lipB.
4. [Glycine cleavage system H]-N6-octanoyl-L-lysine => Dihydrolipoylprotein. [Glycine cleavage system H]-N6-octanoyl-L-lysine + [Fe-S] cluster scaffold protein carrying a [4Fe-4S]2+ cluster + 2 S-Adenosyl-L-methionine + 2 Reduced [2Fe-2S] ferredoxin + 8 H+ <=> Dihydrolipoylprotein + [Fe-S] cluster scaffold protein + 2 Hydrogen sulfide + 4 Fe2+ + 2 L-Methionine + 2 5'-Deoxyadenosine + 2 Oxidized [2Fe-2S] ferredoxin (R12424, EC 2.8.1.8). Catalysed by lipoyl synthase: lipA.

Reaction sequence 11:
1. Uroporphyrinogen III => Precorrin 2. Reaction R03194 (cobA, MJO55_03455), as in step 6 of reaction sequence 3.
2. Precorrin 2 => Precorrin 3A. S-Adenosyl-L-methionine + Precorrin 2 <=> S-Adenosyl-L-homocysteine + Precorrin 3A + H+ (R03948, EC 2.1.1.130). Catalysed by precorrin-2 C20-methyltransferase / precorrin-3B C17-methyltransferase: MJO55_15660.
3. Precorrin 3A => Precorrin 3B. Precorrin 3A + Oxygen + NADH + H+ <=> Precorrin 3B + NAD+ + H2O (R05217, EC 1.14.13.83). Catalysed by precorrin-3B synthase: cobG (MJO55_15650).
4. Precorrin 3B => Precorrin 4. S-Adenosyl-L-methionine + Precorrin 3B <=> S-Adenosyl-L-homocysteine + Precorrin 4 (R05180, EC 2.1.1.131). Catalysed by precorrin-2 C20-methyltransferase / precorrin-3B C17-methyltransferase: MJO55_15660.
5. Precorrin 4 => Precorrin 5. S-Adenosyl-L-methionine + Precorrin 4 <=> S-Adenosyl-L-homocysteine + Precorrin 5 (R05181, EC 2.1.1.133). Catalysed by precorrin-4/cobalt-precorrin-4 C11-methyltransferase: cobM (MJO55_01550).
6. Precorrin 5 => Precorrin 6X. Precorrin 6X + Acetate + S-Adenosyl-L-homocysteine <=> Precorrin 5 + S-Adenosyl-L-methionine + H2O (R05219, EC 2.1.1.152). Catalysed by precorrin-6A synthase: cobF (MJO55_01525).
7. Precorrin 6X => Precorrin 6Y. Precorrin 6Y + NADP+ <=> Precorrin 6X + NADPH + H+ (R05150, EC 1.3.1.54). Catalysed by precorrin-6A/cobalt-precorrin-6A reductase: MJO55_01535.
8. Precorrin 6Y => Precorrin 8X. 2 S-Adenosyl-L-methionine + Precorrin 6Y <=> 2 S-Adenosyl-L-homocysteine + Precorrin 8X + CO2 (R05149, EC 2.1.1.132). Catalysed by precorrin-6B C5,15-methyltransferase / cobalt-precorrin-6B C5,C15-methyltransferase: MJO55_15670.
9. Precorrin 8X <=> Hydrogenobyrinate (R05177, EC 5.4.99.61). Catalysed by precorrin-8X/cobalt-precorrin-8 methylmutase: MJO55_15655.
10. Hydrogenobyrinate => Hydrogenobyrinate a,c diamide. Hydrogenobyrinate + 2 L-Glutamine + 2 ATP + 2 H2O <=> Hydrogenobyrinate a,c diamide + 2 Orthophosphate + 2 L-Glutamate + 2 ADP (R05224, EC 6.3.5.9). Catalysed by cobyrinic acid a,c-diamide synthase: MJO55_10370.
11. Hydrogenobyrinate a,c diamide => Cob(II)yrinate a,c diamide. Hydrogenobyrinate a,c diamide + Cobalt ion + ATP + H2O <=> Cob(II)yrinate a,c diamide + Orthophosphate + ADP + H+ (R05227, EC 6.6.1.2). Catalysed by cobaltochelatase CobN: cobN (MJO55_15605).

Reaction sequence 12 (genes listed for only part of it):
1. L-Glutamate => L-Glutamyl-tRNA(Glu). tRNA(Glu) + L-Glutamate + ATP <=> L-Glutamyl-tRNA(Glu) + Diphosphate + AMP (R05578, EC 6.1.1.17). Catalysed by glutamyl-tRNA synthetase: gltX (MJO55_09610), gluQRS (MJO55_25415).
2. L-Glutamyl-tRNA(Glu) => (S)-4-Amino-5-oxopentanoate. Reaction R04109 (MJO55_03445), as in step 1 of reaction sequence 2.
3. (S)-4-Amino-5-oxopentanoate => 5-Aminolevulinate. Reaction R02272 (MJO55_02685, MJO55_03370, hemL), as in step 2 of reaction sequence 2.
4. 5-Aminolevulinate => Porphobilinogen. Reaction R00036 (hemB), as in step 3 of reaction sequence 2.
5. Porphobilinogen => Hydroxymethylbilane. Reaction R00084 (hemC), as in step 4 of reaction sequence 2.
6. Hydroxymethylbilane => Uroporphyrinogen III. Reaction R03165 (MJO55_01395, MJO55_03455), as in step 5 of reaction sequence 2.
7. Uroporphyrinogen III => Coproporphyrinogen III. Reaction R03197 (hemE), as in step 6 of reaction sequence 2.
8. Coproporphyrinogen III => Protoporphyrinogen IX. Reaction R03220 or R06895. No gene is listed for this step.
9. Protoporphyrinogen IX => Protoporphyrin. Protoporphyrinogen IX + 3 Oxygen <=> Protoporphyrin + 3 Hydrogen peroxide (R03222, EC 1.3.3.4). Catalysed by protoporphyrinogen/coproporphyrinogen III oxidase: MJO55_11185.
10. Protoporphyrin => Heme. Protoporphyrin + Fe2+ <=> Heme + 2 H+ (R00310, EC 4.98.1.1). Catalysed by protoporphyrin/coproporphyrin ferrochelatase: MJO55_12485.

Reaction sequence 13 (genes listed for only part of it):
1. GTP => 2,5-Diamino-6-(5-phospho-D-ribosylamino)pyrimidin-4(3H)-one. GTP + 4 H2O <=> Formate + 2,5-Diamino-6-(5-phospho-D-ribosylamino)pyrimidin-4(3H)-one + 2 Orthophosphate (R00425, EC 3.5.4.25). Catalysed by 3,4-dihydroxy 2-butanone 4-phosphate synthase / GTP cyclohydrolase II: MJO55_12180.
2. 2,5-Diamino-6-(5-phospho-D-ribosylamino)pyrimidin-4(3H)-one => 5-Amino-6-(5'-phosphoribosylamino)uracil. 2,5-Diamino-6-(5-phospho-D-ribosylamino)pyrimidin-4(3H)-one + H2O <=> 5-Amino-6-(5'-phosphoribosylamino)uracil + Ammonia (R03459, EC 3.5.4.26). Catalysed by diaminohydroxyphosphoribosylaminopyrimidine deaminase / 5-amino-6-(5-phosphoribosylamino)uracil reductase: ribD (MJO55_12150).
3. 5-Amino-6-(5'-phosphoribosylamino)uracil => 5-Amino-6-(5'-phospho-D-ribitylamino)uracil. 5-Amino-6-(5'-phospho-D-ribitylamino)uracil + NADP+ <=> 5-Amino-6-(5'-phosphoribosylamino)uracil + NADPH + H+ (R03458, EC 1.1.1.193). Catalysed by diaminohydroxyphosphoribosylaminopyrimidine deaminase / 5-amino-6-(5-phosphoribosylamino)uracil reductase: ribD.
4. 5-Amino-6-(5'-phospho-D-ribitylamino)uracil => 5-Amino-6-(1-D-ribitylamino)uracil. Reaction R07280. No gene is listed for this step.
5. New starting compound: D-Ribulose 5-phosphate => L-3,4-Dihydroxybutan-2-one 4-phosphate. D-Ribulose 5-phosphate <=> L-3,4-Dihydroxybutan-2-one 4-phosphate + Formate (R07281, EC 4.1.99.12). Catalysed by 3,4-dihydroxy 2-butanone 4-phosphate synthase / GTP cyclohydrolase II: MJO55_12180.
6. 5-Amino-6-(1-D-ribitylamino)uracil + L-3,4-Dihydroxybutan-2-one 4-phosphate => 6,7-Dimethyl-8-(D-ribityl)lumazine. 5-Amino-6-(1-D-ribitylamino)uracil + L-3,4-Dihydroxybutan-2-one 4-phosphate <=> 6,7-Dimethyl-8-(D-ribityl)lumazine + 2 H2O + Orthophosphate (R04457, EC 2.5.1.78). Catalysed by 6,7-dimethyl-8-ribityllumazine synthase: ribH (MJO55_12185).
7. 6,7-Dimethyl-8-(D-ribityl)lumazine => Riboflavin. 2 6,7-Dimethyl-8-(D-ribityl)lumazine <=> Riboflavin + 5-Amino-6-(1-D-ribitylamino)uracil (R00066, EC 2.5.1.9). Catalysed by riboflavin synthase: MJO55_12170.
8. Riboflavin => FMN. ATP + Riboflavin <=> ADP + FMN (R00549, EC 2.7.1.26). Catalysed by riboflavin kinase / FMN adenylyltransferase: MJO55_10495.

This pathway is Biosynthesis of cofactors - Mycolicibacterium rufum.
KEGG pathway mrf01240
Class: Pathway map
